AGORA2 Lactobacillus nov ERR2221311: Glycolysis/gluconeogenesis
Organism: Lactobacillus nov ERR2221311
18 reactions and 31 genes.
Reactions are grouped by the subsystem they have in other AGORA2 strains.

- Ethanol + NAD+ ⇌ Acetaldehyde + H+ + NADH in the cytoplasm. alcohol dehydrogenase (ethanol) (EC 1.1.1.1, 1.1.1.71), encoded by ERR2221311.contigs.RAST.CDS.1891 or ERR2221311.contigs.RAST.CDS.1935 or ERR2221311.contigs.RAST.CDS.825 or ERR2221311.contigs.RAST.CDS.702 or ERR2221311.contigs.RAST.CDS.380 or ERR2221311.contigs.RAST.CDS.1503. Rhea 25293; KEGG R00754; MetaNetX MNXR95725.
- D-Glycerate 2-phosphate ⇌ H2O + Phosphoenolpyruvate in the cytoplasm. Enolase (EC 4.2.1.11), encoded by ERR2221311.contigs.RAST.CDS.632. Rhea 10167; KEGG R00658; MetaNetX MNXR97932.
- ADP + H+ + Phosphoenolpyruvate → ATP + Pyruvate in the cytoplasm. Pyruvate Kinase (EC 2.7.1.40), encoded by ERR2221311.contigs.RAST.CDS.142. Rhea 18160; KEGG R00200; MetaNetX MNXR103371.
- L-lactate + NAD+ ⇌ H+ + NADH + Pyruvate in the cytoplasm. L-Lactate Dehydrogenase (EC 1.1.1.27), encoded by ERR2221311.contigs.RAST.CDS.904 or ERR2221311.contigs.RAST.CDS.1699 or ERR2221311.contigs.RAST.CDS.1156 or ERR2221311.contigs.RAST.CDS.889 or ERR2221311.contigs.RAST.CDS.564. Rhea 23447; KEGG R00703; MetaNetX MNXR101040.
- beta D-glucose ⇌ D-glucose in the cytoplasm. aldose 1-epimerase (glucose), reversible (EC 5.1.3.3), encoded by ERR2221311.contigs.RAST.CDS.1894. MetaNetX MNXR93728.
- ATP + D-glucose → ADP + D-Glucose 6-phosphate + H+ in the cytoplasm. Hexokinase (D-Glucose:ATP) (EC 2.7.1.1, 2.7.1.2), encoded by ERR2221311.contigs.RAST.CDS.1099. Rhea 17828; KEGG R00299; MetaNetX MNXR100612.
- D-Glucose 6-phosphate ⇌ beta-D-glucose 6-phosphate in the cytoplasm. alpha-D-Glucose 6-phosphate ketol-isomerase (EC 5.3.1.9), encoded by ERR2221311.contigs.RAST.CDS.603 or ERR2221311.contigs.RAST.CDS.116 or ERR2221311.contigs.RAST.CDS.1414 or ERR2221311.contigs.RAST.CDS.1320. MetaNetX MNXR69084.
- beta-D-glucose 6-phosphate ⇌ D-Fructose 6-phosphate in the cytoplasm. beta-D-Glucose 6-phosphate ketol-isomerase (EC 5.3.1.9), encoded by ERR2221311.contigs.RAST.CDS.1320 or ERR2221311.contigs.RAST.CDS.1414 or ERR2221311.contigs.RAST.CDS.116 or ERR2221311.contigs.RAST.CDS.603. MetaNetX MNXR82946.
- D-Glucose 6-phosphate ⇌ D-Fructose 6-phosphate in the cytoplasm. Glucose-6-Phosphate Isomerase (EC 5.3.1.9), encoded by ERR2221311.contigs.RAST.CDS.116 or ERR2221311.contigs.RAST.CDS.1414 or ERR2221311.contigs.RAST.CDS.603 or ERR2221311.contigs.RAST.CDS.1320. MetaNetX MNXR102535.
- beta D-Glucose 1-phosphate ⇌ beta-D-glucose 6-phosphate in the cytoplasm. phosphoglucomutase (EC 5.4.2.2), encoded by ERR2221311.contigs.RAST.CDS.1461 or ERR2221311.contigs.RAST.CDS.1492. MetaNetX MNXR6562.
- ATP + beta D-glucose → ADP + beta-D-glucose 6-phosphate + H+ in the cytoplasm. ATPD-glucose 6-phosphotransferase (EC 2.7.1.1), encoded by ERR2221311.contigs.RAST.CDS.1099. MetaNetX MNXR5673.
- S-Acetyldihydrolipoamide + CoA ⇌ Acetyl-CoA + dihydrolipoamide in the cytoplasm. pyruvate dehydrogenase (dihydrolipoamide) reversible (EC 2.3.1.12), encoded by ERR2221311.contigs.RAST.CDS.991. MetaNetX MNXR55828.
- dihydrolipoamide + NAD+ → H+ + lipoamide + NADH in the cytoplasm. pyruvate dehydrogenase (dihydrolipoamide dehydrogenase) (EC 1.8.1.4), encoded by ERR2221311.contigs.RAST.CDS.990 or ERR2221311.contigs.RAST.CDS.381. MetaNetX MNXR55548.
- D-Glycerate 2-phosphate ⇌ 3-Phospho-D-glycerate in the cytoplasm. Phosphoglycerate Mutase (EC 5.4.2.1, 5.4.2.11, 5.4.2.12), encoded by ERR2221311.contigs.RAST.CDS.780 or ERR2221311.contigs.RAST.CDS.197. Rhea 15904; KEGG R01518; MetaNetX MNXR102547.
- 3-Phospho-D-glycerate + ATP ⇌ 3-Phospho-D-glyceroyl phosphate + ADP in the cytoplasm. Phosphoglycerate Kinase (EC 2.7.2.3), encoded by ERR2221311.contigs.RAST.CDS.634. Rhea 14804; KEGG R01512; MetaNetX MNXR102538.
- 3-Phospho-D-glyceroyl phosphate + H2O → 3-Phospho-D-glycerate + H+ + phosphate in the cytoplasm. Acylphosphatase (EC 3.6.1.7), encoded by ERR2221311.contigs.RAST.CDS.1114. KEGG R01515; MetaNetX MNXR95410.
- Glyceraldehyde 3-phosphate + NAD+ + phosphate ⇌ 3-Phospho-D-glyceroyl phosphate + H+ + NADH in the cytoplasm. Glyceraldehyde-3-Phosphate Dehydrogenase (EC 1.2.1.12, 1.2.1.59), encoded by ERR2221311.contigs.RAST.CDS.635. Rhea 10303; KEGG R01061; MetaNetX MNXR100040.
- Dihydroxyacetone phosphate ⇌ Glyceraldehyde 3-phosphate in the cytoplasm. Triose-Phosphate Isomerase (EC 5.3.1.1), encoded by ERR2221311.contigs.RAST.CDS.427 or ERR2221311.contigs.RAST.CDS.633. KEGG R01015; MetaNetX MNXR104918.

Genes: ERR2221311.contigs.RAST.CDS.1114, ERR2221311.contigs.RAST.CDS.1891, ERR2221311.contigs.RAST.CDS.1935, ERR2221311.contigs.RAST.CDS.825, ERR2221311.contigs.RAST.CDS.702, ERR2221311.contigs.RAST.CDS.380, ERR2221311.contigs.RAST.CDS.1503, ERR2221311.contigs.RAST.CDS.632, ERR2221311.contigs.RAST.CDS.603, ERR2221311.contigs.RAST.CDS.116, ERR2221311.contigs.RAST.CDS.1414, ERR2221311.contigs.RAST.CDS.1320, ERR2221311.contigs.RAST.CDS.1894, ERR2221311.contigs.RAST.CDS.635, ERR2221311.contigs.RAST.CDS.1099, ERR2221311.contigs.RAST.CDS.904, ERR2221311.contigs.RAST.CDS.1699, ERR2221311.contigs.RAST.CDS.1156, ERR2221311.contigs.RAST.CDS.889, ERR2221311.contigs.RAST.CDS.564, ERR2221311.contigs.RAST.CDS.991, ERR2221311.contigs.RAST.CDS.990, ERR2221311.contigs.RAST.CDS.381, ERR2221311.contigs.RAST.CDS.634, ERR2221311.contigs.RAST.CDS.780, ERR2221311.contigs.RAST.CDS.197, ERR2221311.contigs.RAST.CDS.1461, ERR2221311.contigs.RAST.CDS.1492, ERR2221311.contigs.RAST.CDS.142, ERR2221311.contigs.RAST.CDS.427, ERR2221311.contigs.RAST.CDS.633